# Metabolic pathways - Anguilla rostrata (American eel) (part 11 of 12)
KEGG pathway arot01100
Organism: Anguilla rostrata (American eel) (Eukaryotes > Animals > Fishes > other Teleostei)
Genes are placed on KEGG's reference pathway by orthology. The organism may not use every step.

[Further reactions]
  Arachidonate <=> Phosphatidylcholine. Phosphatidylcholine + H2O <=> 1-Acyl-sn-glycero-3-phosphocholine + Arachidonate (R01317, EC 3.1.1.4). Catalysed by secretory phospholipase A2: 135264992; phospholipase B1, membrane-associated: 135239634, si:dkey-177p2.18, 135257224; cytosolic phospholipase A2: 135238601, pla2g4ab, pla2g4aa; calcium-independent phospholipase A2: pla2g6; HRAS-like suppressor 3: 135250149.
  Arachidonate <=> 12(S)-HPETE. Arachidonate + Oxygen <=> 12(S)-HPETE (R01596, EC 1.13.11.31). Catalysed by arachidonate 12-lipoxygenase: alox12 (135251233).
  12(S)-HPETE <=> Hepoxilin A3 (R07039, EC 5.4.4.7). Catalysed by hydroperoxy icosatetraenoate dehydratase/isomerase: 135252586.
  12(S)-HPETE <=> Hepoxilin B3 (R07040, EC 5.4.4.7). Catalysed by hydroperoxy icosatetraenoate dehydratase/isomerase: 135252586.
  Arachidonate <=> 14,15-EET. Arachidonate + Oxygen + NADPH + H+ <=> 14,15-EET + NADP+ + H2O (R07048, EC 1.14.14.1). Catalysed by cytochrome P450 family 2 subfamily J: 135253825.
  14,15-EET <=> 14,15-DHET. 14,15-EET + H2O <=> 14,15-DHET (R07108, EC 3.3.2.10). Catalysed by soluble epoxide hydrolase / lipid-phosphate phosphatase: ephx2.
  Arachidonate <=> 11,12-EET. Arachidonate + Oxygen + NADPH + H+ <=> 11,12-EET + NADP+ + H2O (R07050, EC 1.14.14.1). Catalysed by cytochrome P450 family 2 subfamily J: 135253825.
  11,12-EET <=> 11,12-DHET. 11,12-EET + H2O <=> 11,12-DHET (R07109, EC 3.3.2.10). Catalysed by soluble epoxide hydrolase / lipid-phosphate phosphatase: ephx2.
  Arachidonate <=> 8,9-EET. Arachidonate + Oxygen + NADPH + H+ <=> 8,9-EET + NADP+ + H2O (R07051, EC 1.14.14.1). Catalysed by cytochrome P450 family 2 subfamily J: 135253825.
  8,9-EET <=> 8,9-DHET. 8,9-EET + H2O <=> 8,9-DHET (R07110, EC 3.3.2.10). Catalysed by soluble epoxide hydrolase / lipid-phosphate phosphatase: ephx2.
  Arachidonate <=> 5,6-EET. Arachidonate + Oxygen + NADPH + H+ <=> 5,6-EET + NADP+ + H2O (R07052, EC 1.14.14.1). Catalysed by cytochrome P450 family 2 subfamily J: 135253825.
  5,6-EET <=> 5,6-DHET. 5,6-EET + H2O <=> 5,6-DHET (R07111, EC 3.3.2.10). Catalysed by soluble epoxide hydrolase / lipid-phosphate phosphatase: ephx2.
  Prostaglandin H2 <=> Prostaglandin I2 (R02267, EC 5.3.99.4). Catalysed by prostacyclin synthase: ptgis (135234313), 135237801.
  Prostaglandin D2 <=> Prostaglandin H2. Prostaglandin H2 <=> Prostaglandin D2 (R02266, EC 5.3.99.2). Catalysed by prostaglandin-H2 D-isomerase: zgc:153704 (135263106); prostaglandin-H2 D-isomerase / glutathione transferase: 135233580.
  Thromboxane A2 <=> Prostaglandin H2. Prostaglandin H2 <=> Thromboxane A2 (R02268, EC 5.3.99.5). Catalysed by thromboxane-A synthase: tbxas1 (135259832).
  Nicotinamide-beta-riboside <=> Nicotinamide. Nicotinamide-beta-riboside + Orthophosphate <=> Nicotinamide + alpha-D-Ribose 1-phosphate (R02294, EC 2.4.2.1). Catalysed by purine-nucleoside phosphorylase: pnp4a, pnp6, pnp4b, 135260628.
  Nicotinamide-beta-riboside <=> Nicotinamide D-ribonucleotide. Nicotinamide D-ribonucleotide + H2O <=> Nicotinamide-beta-riboside + Orthophosphate (R02323, EC 3.1.3.5). Catalysed by 5'-nucleotidase: 135236715, nt5c2a, 135264526; 5'-nucleotidase: 135253845, nt5e.
  Nicotinamide D-ribonucleotide <=> NAD+. NAD+ + H2O <=> AMP + Nicotinamide D-ribonucleotide (R00103, EC 3.6.1.22, 3.6.1.9). Catalysed by ectonucleotide pyrophosphatase/phosphodiesterase family member 1/3: 135256461, enpp1; NAD+ diphosphatase: nudt12, nudt13.
  Nicotinamide D-ribonucleotide <=> NAD+. ATP + Nicotinamide D-ribonucleotide <=> Diphosphate + NAD+ (R00137, EC 2.7.7.1, 2.7.7.18). Catalysed by nicotinamide mononucleotide adenylyltransferase: nmnat1, nmnat3, nmnat2.
  Nicotinamide D-ribonucleotide <=> Nicotinamide. Nicotinamide D-ribonucleotide + Diphosphate <=> Nicotinamide + 5-Phospho-alpha-D-ribose 1-diphosphate (R01271, EC 2.4.2.12). Catalysed by nicotinamide phosphoribosyltransferase: nampt2 (135237425), 135246127, nampt1 (135259005).
  Nicotinamide-beta-riboside <=> Nicotinamide D-ribonucleotide. ATP + Nicotinamide-beta-riboside <=> ADP + Nicotinamide D-ribonucleotide (R02324, EC 2.7.1.22). Catalysed by nicotinamide/nicotinate riboside kinase: nmrk1, 135242271, mibp, mibp2.
  Bilirubin <=> Bilirubin beta-diglucuronide. 2 UDP-glucuronate + Bilirubin <=> 2 UDP + Bilirubin beta-diglucuronide (R02389, EC 2.4.1.17). Catalysed by glucuronosyltransferase: 135241961, 135241963.
  Bilirubin <=> Biliverdin. Bilirubin + NAD+ <=> Biliverdin + NADH + H+ (R02391, EC 1.3.1.24). Catalysed by biliverdin reductase: blvra (135260668); biliverdin reductase / flavin reductase: blvrb (135236095).
  Bilirubin <=> Biliverdin. Bilirubin + NADP+ <=> Biliverdin + NADPH + H+ (R02393, EC 1.3.1.24). Catalysed by biliverdin reductase: blvra; biliverdin reductase / flavin reductase: blvrb.
  Cysteamine <=> Hypotaurine. Cysteamine + Oxygen <=> Hypotaurine (R02467, EC 1.13.11.19). Catalysed by cysteamine dioxygenase: adob (135244695), adoa (135247041).
  Deoxycytidine <=> Deoxyuridine. Deoxycytidine + H2O <=> Deoxyuridine + Ammonia (R02485, EC 3.5.4.5). Catalysed by cytidine deaminase: cdaa, 135237223.
  Deoxyuridine <=> dUMP. ATP + Deoxyuridine <=> ADP + dUMP (R02099, EC 2.7.1.21). Catalysed by thymidine kinase: tk2, 135243371, tk1.
  Deoxyuridine <=> dUMP. dUMP + H2O <=> Deoxyuridine + Orthophosphate (R02102, EC 3.1.3.5, 3.1.3.89). Catalysed by 5'-nucleotidase: 135236715, nt5c2a, 135264526; 5'-deoxynucleotidase: hddc2; 5'-nucleotidase: 135253845, nt5e.
  Deoxyuridine <=> Uracil. Deoxyuridine + Orthophosphate <=> Uracil + 2-Deoxy-D-ribose 1-phosphate (R02484, EC 2.4.2.3, 2.4.2.4, 2.4.2.1). Catalysed by uridine phosphorylase: upp2, upp1; thymidine phosphorylase: tymp; purine-nucleoside phosphorylase: pnp4a, pnp6, pnp4b, 135260628.
  (R)-Lactaldehyde <=> Methylglyoxal. (R)-Lactaldehyde + NAD+ <=> Methylglyoxal + NADH + H+ (R02527, EC 1.1.1.79). Catalysed by glyoxylate/hydroxypyruvate reductase: grhprb, grhpra.
  (R)-S-Lactoylglutathione <=> Methylglyoxal. (R)-S-Lactoylglutathione <=> Glutathione + Methylglyoxal (R02530, EC 4.4.1.5). Catalysed by lactoylglutathione lyase: glo1 (135238958).
  Prostaglandin F2alpha <=> Prostaglandin E2. Prostaglandin F2alpha + NADP+ <=> Prostaglandin E2 + NADPH + H+ (R02581, EC 1.1.1.184, 1.1.1.189). Catalysed by carbonyl reductase 1: cbr1, cbr1l.
  Prostaglandin E2 <=> Prostaglandin H2. Prostaglandin H2 <=> Prostaglandin E2 (R02265, EC 5.3.99.3). Catalysed by microsomal prostaglandin-E synthase 2: 135239564, ptgesl (135265048); microsomal prostaglandin-E synthase 1: ptges (135239252); cytosolic prostaglandin-E synthase: ptges3a (135234397), 135237576.
  CMP-N-trimethyl-2-aminoethylphosphonate <=> Diacylglyceryl-N-trimethyl-2-aminoethylphosphonate. CMP-N-trimethyl-2-aminoethylphosphonate + 1,2-Diacyl-sn-glycerol <=> CMP + Diacylglyceryl-N-trimethyl-2-aminoethylphosphonate (R04922, EC 2.7.8.2). Catalysed by diacylglycerol cholinephosphotransferase: chpt1; choline/ethanolamine phosphotransferase: 135234874, cept1b.
  beta-D-Fructose 2,6-bisphosphate <=> beta-D-Fructose 6-phosphate. beta-D-Fructose 2,6-bisphosphate + H2O <=> beta-D-Fructose 6-phosphate + Orthophosphate (R02731, EC 3.1.3.46). Catalysed by 6-phosphofructo-2-kinase / fructose-2,6-biphosphatase 3: 135245791, pfkfb3 (135258916); fructose-2,6-bisphosphatase: 135245591, tigara (135259051).
  beta-D-Fructose 6-phosphate <=> alpha-D-Glucose 6-phosphate. alpha-D-Glucose 6-phosphate <=> beta-D-Fructose 6-phosphate (R02740, EC 5.3.1.9). Catalysed by glucose-6-phosphate isomerase: gpib, 135255235.
  2-Deoxy-D-ribose 1-phosphate <=> 2-Deoxy-D-ribose 5-phosphate (R02749, EC 5.4.2.7). Catalysed by phosphoglucomutase / phosphopentomutase: pgm2.
  2-Deoxy-D-ribose 5-phosphate <=> D-Glyceraldehyde 3-phosphate. 2-Deoxy-D-ribose 5-phosphate <=> D-Glyceraldehyde 3-phosphate + Acetaldehyde (R01066, EC 4.1.2.4). Catalysed by deoxyribose-phosphate aldolase: dera (135245704).
  2-Deoxy-D-ribose 5-phosphate <=> Deoxyribose. 2-Deoxy-D-ribose 5-phosphate + ADP <=> Deoxyribose + ATP (R02750, EC 2.7.1.15). Catalysed by ribokinase: rbks.
  3-Oxoacyl-[acyl-carrier protein] <=> (3R)-3-Hydroxyacyl-[acyl-carrier protein]. (3R)-3-Hydroxyacyl-[acyl-carrier protein] + NADP+ <=> 3-Oxoacyl-[acyl-carrier protein] + NADPH + H+ (R02767, EC 1.1.1.-). Catalysed by carbonyl reductase 4 / 3-oxoacyl-[acyl-carrier protein] reductase beta subunit: cbr4.
  (3R)-3-Hydroxyacyl-[acyl-carrier protein] <=> trans-2,3-Dehydroacyl-[acyl-carrier protein]. (3R)-3-Hydroxyacyl-[acyl-carrier protein] <=> trans-2,3-Dehydroacyl-[acyl-carrier protein] + H2O (R10208, EC 4.2.1.-). Catalysed by 3-hydroxyacyl-thioester dehydratase, animal type: 135235131.
  P1,P4-Bis(5'-xanthosyl) tetraphosphate <=> XTP. P1,P4-Bis(5'-xanthosyl) tetraphosphate + H2O <=> XTP + Xanthosine 5'-phosphate (R02805, EC 3.6.1.17). Catalysed by bis(5'-nucleosidyl)-tetraphosphatase: nudt2.
  XTP <=> Xanthosine 5'-phosphate. XTP + H2O <=> Xanthosine 5'-phosphate + Diphosphate (R02720, EC 3.6.1.66). Catalysed by XTP/dITP diphosphohydrolase: itpa.
  21-Deoxycortisol <=> Cortisol. 21-Deoxycortisol + [Reduced NADPH---hemoprotein reductase] + Oxygen <=> Cortisol + [Oxidized NADPH---hemoprotein reductase] + H2O (R02838, EC 1.14.14.16). Catalysed by steroid 21-monooxygenase: cyp21a2.
  5-Hydroxyindoleacetaldehyde <=> Serotonin. Serotonin + H2O + Oxygen <=> 5-Hydroxyindoleacetaldehyde + Ammonia + Hydrogen peroxide (R02908, EC 1.4.3.4). Catalysed by monoamine oxidase: si:ch211-127i16.2, 135250092, 135250549.
  Pantetheine <=> Pantetheine 4'-phosphate. ATP + Pantetheine <=> ADP + Pantetheine 4'-phosphate (R02971, EC 2.7.1.33). Catalysed by type II pantothenate kinase: pank2.
  Leukotriene B4 <=> Leukotriene A4. Leukotriene A4 + H2O <=> Leukotriene B4 (R03057, EC 3.3.2.6). Catalysed by leukotriene-A4 hydrolase: lta4h (135246005).
  5(S)-HPETE <=> 5(S)-HETE. 2 Glutathione + 5(S)-HPETE <=> Glutathione disulfide + 5(S)-HETE + H2O (R07034, EC 1.11.1.12). Catalysed by phospholipid-hydroperoxide glutathione peroxidase: gpx4b, gpx4a.
  Leukotriene C4 <=> Leukotriene A4. Leukotriene A4 + Glutathione <=> Leukotriene C4 (R03059, EC 4.4.1.20). Catalysed by leukotriene-C4 synthase: ltc4s (135250043).
  3-Mercaptolactate <=> Mercaptopyruvate. 3-Mercaptolactate + NAD+ <=> Mercaptopyruvate + NADH + H+ (R03104, EC 1.1.1.27). Catalysed by L-lactate dehydrogenase: 135255659, ldhba.
  N-Formyl-L-aspartate <=> L-Aspartate. N-Formyl-L-aspartate + H2O <=> Formate + L-Aspartate (R00526, EC 3.5.1.15). Catalysed by aspartoacylase: aspa.
  4-Trimethylammoniobutanal <=> 4-Trimethylammoniobutanoate. 4-Trimethylammoniobutanal + NAD+ + H2O <=> 4-Trimethylammoniobutanoate + NADH + H+ (R03283, EC 1.2.1.3, 1.2.1.47). Catalysed by aldehyde dehydrogenase (NAD+): 135235790, aldh16a1, 135264143, aldh3a2b, 135264633; aldehyde dehydrogenase family 9 member A1: aldh9a1a.1; aldehyde dehydrogenase family 7 member A1: aldh7a1.
  4-Trimethylammoniobutanoate <=> Carnitine. 4-Trimethylammoniobutanoate + 2-Oxoglutarate + Oxygen <=> Carnitine + Succinate + CO2 (R02397, EC 1.14.11.1). Catalysed by gamma-butyrobetaine dioxygenase: bbox1 (135255034).
  Pseudouridine <=> Pseudouridine 5'-phosphate. ATP + Pseudouridine <=> ADP + Pseudouridine 5'-phosphate (R03315, EC 2.7.1.83). Catalysed by pseudouridylate synthase / pseudouridine kinase: zgc:136858.
  D-myo-Inositol 1,3-bisphosphate <=> Inositol 1-phosphate. D-myo-Inositol 1,3-bisphosphate + H2O <=> Inositol 1-phosphate + Orthophosphate (R03330, EC 3.1.3.64). Catalysed by myotubularin: mtm1, 135262347.
  Protein lysine <=> Procollagen 5-hydroxy-L-lysine. Protein lysine + 2-Oxoglutarate + Oxygen <=> Procollagen 5-hydroxy-L-lysine + Succinate + CO2 (R03376, EC 1.14.11.4). Catalysed by procollagen-lysine,2-oxoglutarate 5-dioxygenase 1: plod1a (135233874); procollagen-lysine,2-oxoglutarate 5-dioxygenase 2: plod2 (135253245); lysyl hydroxylase/galactosyltransferase/glucosyltransferase: plod3 (135251491).
  Procollagen 5-hydroxy-L-lysine <=> 5-(D-Galactosyloxy)-L-lysine-procollagen. UDP-alpha-D-galactose + Procollagen 5-hydroxy-L-lysine <=> UDP + 5-(D-Galactosyloxy)-L-lysine-procollagen (R03380, EC 2.4.1.50). Catalysed by collagen beta-1,O-galactosyltransferase: cercam (135238869), colgalt1a (135244089), 135249352, colgalt2b (135252403), 135256495; lysyl hydroxylase/galactosyltransferase/glucosyltransferase: plod3.
  L-Hydroxylysine <=> 5-Phosphooxy-L-lysine. GTP + L-Hydroxylysine <=> GDP + 5-Phosphooxy-L-lysine (R03378, EC 2.7.1.81). Catalysed by hydroxylysine kinase: 135252162.
  5-Phosphooxy-L-lysine <=> L-2-Aminoadipate 6-semialdehyde. 5-Phosphooxy-L-lysine + H2O <=> L-2-Aminoadipate 6-semialdehyde + Ammonia + Orthophosphate (R10270, EC 4.2.3.134). Catalysed by 5-phosphonooxy-L-lysine phospho-lyase: 135249814.
  1-(1-Alkenyl)-sn-glycero-3-phosphoethanolamine <=> sn-Glycero-3-phosphoethanolamine. 1-(1-Alkenyl)-sn-glycero-3-phosphoethanolamine + H2O <=> Aldehyde + sn-Glycero-3-phosphoethanolamine (R03415, EC 3.3.2.2). Catalysed by alkenylglycerophosphocholine hydrolase: 135242489, tmem86b (135243082), 135255653.
  N6,N6,N6-Trimethyl-L-lysine <=> (3S)-3-Hydroxy-N6,N6,N6-trimethyl-L-lysine. N6,N6,N6-Trimethyl-L-lysine + 2-Oxoglutarate + Oxygen <=> (3S)-3-Hydroxy-N6,N6,N6-trimethyl-L-lysine + Succinate + CO2 (R03451, EC 1.14.11.8). Catalysed by trimethyllysine dioxygenase: tmlhe (135262597).
  Phylloquinone <=> Vitamin K1 epoxide. Phylloquinone + Oxidized dithiothreitol + H2O <=> Vitamin K1 epoxide + Dithiothreitol (R03511, EC 1.17.4.4). Catalysed by vitamin-K-epoxide reductase (warfarin-sensitive): 135235785, vkorc1 (135249242), vkorc1l1 (135263821).
  Vitamin K1 epoxide <=> Phylloquinol. Gla protein + Vitamin K1 epoxide + H2O <=> Gla protein precursor + Phylloquinol + CO2 + Oxygen (R05144, EC 4.1.1.90). Catalysed by vitamin K-dependent gamma-carboxylase: ggcx (135239159).
  2-Hydroxyglutarate <=> 2-Oxoglutarate. 2-Hydroxyglutarate + FAD <=> 2-Oxoglutarate + FADH2 (R03534, EC 1.1.99.2). Catalysed by 2-hydroxyglutarate dehydrogenase: l2hgdh (135247432).
  Carbamate <=> Carbamoyl phosphate. ATP + Carbamate <=> ADP + Carbamoyl phosphate (R01395, EC 6.3.5.5). Catalysed by carbamoyl-phosphate synthase / aspartate carbamoyltransferase / dihydroorotase: cad.
  L-Selenocysteine <=> L-Alanine + Hydrogen selenide. L-Selenocysteine + Reduced acceptor <=> Hydrogen selenide + L-Alanine + Acceptor (R03599, EC 4.4.1.16). Catalysed by selenocysteine lyase: scly (135252534).
  Hydrogen selenide <=> Selenophosphoric acid. ATP + Hydrogen selenide + H2O <=> AMP + Selenophosphoric acid + Orthophosphate (R03595, EC 2.7.9.3). Catalysed by selenide, water dikinase: sephs3 (135238124), sephs1 (135245986).
  Selenophosphoric acid <=> L-Selenocysteinyl-tRNA(Sec). O-Phosphoseryl-tRNA(Sec) + Selenophosphoric acid + H2O <=> L-Selenocysteinyl-tRNA(Sec) + 2 Orthophosphate (R08224, EC 2.9.1.2). Catalysed by O-phospho-L-seryl-tRNASec:L-selenocysteinyl-tRNA synthase: sepsecs (135259287).
  Linoleate <=> Phosphatidylcholine. Phosphatidylcholine + H2O <=> 1-Acyl-sn-glycero-3-phosphocholine + Linoleate (R07064, EC 3.1.1.4). Catalysed by secretory phospholipase A2: 135264992; phospholipase B1, membrane-associated: 135239634, si:dkey-177p2.18, 135257224; cytosolic phospholipase A2: 135238601, pla2g4ab, pla2g4aa; calcium-independent phospholipase A2: pla2g6; HRAS-like suppressor 3: 135250149.
  Glutaminyl-tRNA <=> L-Glutamine. ATP + L-Glutamine + tRNA(Gln) <=> AMP + Diphosphate + Glutaminyl-tRNA (R03652, EC 6.1.1.18). Catalysed by glutaminyl-tRNA synthetase: qars1 (135234135).
  L-Dopachrome <=> 5,6-Dihydroxyindole-2-carboxylate (R03673, EC 5.3.3.12). Catalysed by dopachrome tautomerase: dct (135241086).
  5,6-Dihydroxyindole-2-carboxylate <=> 5,6-Indolequinone-2-carboxylic acid. 2 5,6-Dihydroxyindole-2-carboxylate + Oxygen <=> 2 5,6-Indolequinone-2-carboxylic acid + 2 H2O (R08965, EC 1.14.18.-). Catalysed by tyrosinase-related protein 1: tyrp1b (135254447), 135259945.
  5,6-Dihydroxyindole <=> Indole-5,6-quinone. 2 5,6-Dihydroxyindole + Oxygen <=> 2 Indole-5,6-quinone + 2 H2O (R04884, EC 1.14.18.1). Catalysed by tyrosinase: tyr, 135263156.
  2-Dehydro-3-deoxy-L-fuconate <=> L-Fuconate. L-Fuconate <=> 2-Dehydro-3-deoxy-L-fuconate + H2O (R03688, EC 4.2.1.68). Catalysed by L-fuconate dehydratase: enosf1 (135253511).
  Aminoacetone <=> Methylglyoxal. Aminoacetone + H2O + Oxygen <=> Methylglyoxal + Ammonia + Hydrogen peroxide (R02529, EC 1.4.3.21, 1.4.3.4). Catalysed by monoamine oxidase: si:ch211-127i16.2, 135250092, 135250549; primary-amine oxidase: aoc2.
  Linoleoyl-CoA <=> gamma-Linolenoyl-CoA. Linoleoyl-CoA + 2 Ferrocytochrome b5 + Oxygen + 2 H+ <=> gamma-Linolenoyl-CoA + 2 Ferricytochrome b5 + 2 H2O (R03814, EC 1.14.19.3). Catalysed by acyl-CoA 6-desaturase (Delta-6 desaturase): fads2 (135242615).
  Phylloquinone <=> Phylloquinol. Phylloquinone + NADH + H+ <=> Phylloquinol + NAD+ (R03816, EC 1.6.5.2). Catalysed by NAD(P)H dehydrogenase (quinone): 135241736, nqo1.
  Tryparedoxin <=> Tryparedoxin disulfide. 2'-Deoxyribonucleoside diphosphate + Tryparedoxin disulfide + H2O <=> Ribonucleoside diphosphate + Tryparedoxin (R08363, EC 1.17.4.1). Catalysed by ribonucleoside-diphosphate reductase subunit M1: rrm1.
  Protein lysine <=> Protein N6-methyl-L-lysine. Protein lysine + S-Adenosyl-L-methionine <=> Protein N6-methyl-L-lysine + S-Adenosyl-L-homocysteine (R03875, EC 2.1.1.354, 2.1.1.355, 2.1.1.356, 2.1.1.357, 2.1.1.359, 2.1.1.360, 2.1.1.361, 2.1.1.364, 2.1.1.367, 2.1.1.370, 2.1.1.371, 2.1.1.60). Catalysed by [histone H3]-lysine9 N-methyltransferase (ecotropic virus integration site 1 protein): mecom (135235767); [histone H3]-lysine4 N-trimethyltransferase ASH1L: 135233135, ash1l (135260410); [histone H3]-lysine4 N-trimethyltransferase MLL2: 135238111; [histone H3]-lysine4 N-trimethyltransferase MLL3: kmt2ca (135254111), 135260875; [histone H3]-lysine4 N-trimethyltransferase MLL5: 135245878, kmt2e (135259033); [histone H3]-lysine9 N-trimethyltransferase SUV39H: suv39h1a (135234826); [histone H3]-lysine9 N-trimethyltransferase EHMT: ehmt1b (135238811), ehmt2 (135262130), ehmt1a (135265153); [histone H3]-lysine4 N-trimethyltransferase SETD1: setd1ba (135239342), setd1a (135244245), 135264964; [histone H3]-lysine36 N-trimethyltransferase: setd2 (135261102); [histone H3]-lysine36 N-dimethyltransferase NSD2: nsd2 (135254489); [histone H3]-lysine4 N-dimethyltransferase / [histone H3]-lysine27 N-dimethyltransferase: nsd3 (135238954), 135264895; [histone H3]-lysine4/36 N-trimethyltransferase SMYD: 135233466, smyd1a (135239366), smyd3 (135253189), smyd2a (135256953); [histone H3]-lysine79 N-trimethyltransferase: 135251260, dot1l (135252353); [histone H4]-lysine20 N-methyltransferase SETD8: 135233698, kmt5aa (135238789); [histone H3]-lysine27 N-trimethyltransferase EZH2: ezh2 (135253643), 135260660; [histone H3]-lysine4 N-methyltransferase: setd7 (135259685); [histone H3]-lysine9 N-trimethyltransferase PRDM2: prdm2a (135233910), prdm2b (135237215); [histone H3]-lysine36 N-dimethyltransferase SETMAR: setmar (135237949); [histone H3]-lysine4 N-trimethyltransferase MLL4: kmt2bb (135248757), 135261526; [histone H3]-lysine36 N-dimethyltransferase NSD1: nsd1a (135250268), 135262537; [histone H3]-lysine27 N-trimethyltransferase EZH1: ezh1 (135247780); [histone H3]-lysine9 N-trimethyltransferase SETDB2: setdb2 (135251974); calmodulin-lysine N-methyltransferase: camkmt (135244891); [histone H4]-lysine20 N-methyltransferase PRDM6: prdm6 (135233558); [histone H3]-lysine9 N-methyltransferase: prdm16 (135233877).
  Protein N6-methyl-L-lysine <=> Protein N6,N6-dimethyl-L-lysine. S-Adenosyl-L-methionine + Protein N6-methyl-L-lysine <=> S-Adenosyl-L-homocysteine + Protein N6,N6-dimethyl-L-lysine (R04866, EC 2.1.1.354, 2.1.1.355, 2.1.1.356, 2.1.1.357, 2.1.1.359, 2.1.1.360, 2.1.1.362, 2.1.1.370, 2.1.1.371, 2.1.1.60). Catalysed by [histone H3]-lysine4 N-trimethyltransferase ASH1L: 135233135, ash1l; [histone H3]-lysine4 N-trimethyltransferase MLL2: 135238111; [histone H3]-lysine4 N-trimethyltransferase MLL3: kmt2ca, 135260875; [histone H3]-lysine4 N-trimethyltransferase MLL5: 135245878, kmt2e; [histone H3]-lysine9 N-trimethyltransferase SUV39H: suv39h1a; [histone H3]-lysine9 N-trimethyltransferase EHMT: ehmt1b, ehmt2, ehmt1a; [histone H3]-lysine4 N-trimethyltransferase SETD1: setd1ba, setd1a, 135264964; [histone H3]-lysine36 N-trimethyltransferase: setd2; [histone H3]-lysine36 N-dimethyltransferase NSD2: nsd2; [histone H3]-lysine4 N-dimethyltransferase / [histone H3]-lysine27 N-dimethyltransferase: nsd3, 135264895; [histone H3]-lysine4/36 N-trimethyltransferase SMYD: 135233466, smyd1a, smyd3, smyd2a; [histone H3]-lysine79 N-trimethyltransferase: 135251260, dot1l; [histone H4]-N-methyl-L-lysine20 N-methyltransferase: kmt5b (135241495), 135255651; [histone H3]-lysine27 N-trimethyltransferase EZH2: ezh2, 135260660; [histone H3]-lysine9 N-trimethyltransferase PRDM2: prdm2a, prdm2b; [histone H3]-lysine36 N-dimethyltransferase SETMAR: setmar; [histone H3]-lysine4 N-trimethyltransferase MLL4: kmt2bb, 135261526; [histone H3]-lysine36 N-dimethyltransferase NSD1: nsd1a, 135262537; [histone H3]-lysine27 N-trimethyltransferase EZH1: ezh1; [histone H3]-lysine9 N-trimethyltransferase SETDB2: setdb2; calmodulin-lysine N-methyltransferase: camkmt.
  Protein N6,N6-dimethyl-L-lysine <=> Protein N6,N6,N6-trimethyl-L-lysine. S-Adenosyl-L-methionine + Protein N6,N6-dimethyl-L-lysine <=> S-Adenosyl-L-homocysteine + Protein N6,N6,N6-trimethyl-L-lysine (R04867, EC 2.1.1.354, 2.1.1.355, 2.1.1.356, 2.1.1.359, 2.1.1.360, 2.1.1.366, 2.1.1.60). Catalysed by [histone H3]-lysine4 N-trimethyltransferase ASH1L: 135233135, ash1l; [histone H3]-lysine4 N-trimethyltransferase MLL2: 135238111; [histone H3]-lysine4 N-trimethyltransferase MLL3: kmt2ca, 135260875; [histone H3]-lysine4 N-trimethyltransferase MLL5: 135245878, kmt2e; [histone H3]-lysine9 N-trimethyltransferase SUV39H: suv39h1a; [histone H3]-lysine9 N-trimethyltransferase EHMT: ehmt1b, ehmt2, ehmt1a; [histone H3]-N6,N6-dimethyl-lysine9 N-methyltransferase: 135237583; [histone H3]-lysine4 N-trimethyltransferase SETD1: setd1ba, setd1a, 135264964; [histone H3]-lysine36 N-trimethyltransferase: setd2; [histone H3]-lysine36 N-dimethyltransferase NSD2: nsd2; [histone H3]-lysine4 N-dimethyltransferase / [histone H3]-lysine27 N-dimethyltransferase: nsd3, 135264895; [histone H3]-lysine4/36 N-trimethyltransferase SMYD: 135233466, smyd1a, smyd3, smyd2a; [histone H3]-lysine79 N-trimethyltransferase: 135251260, dot1l; [histone H3]-lysine27 N-trimethyltransferase EZH2: ezh2, 135260660; [histone H3]-lysine9 N-trimethyltransferase PRDM2: prdm2a, prdm2b; [histone H3]-lysine4 N-trimethyltransferase MLL4: kmt2bb, 135261526; [histone H3]-lysine36 N-dimethyltransferase NSD1: nsd1a, 135262537; [histone H3]-lysine27 N-trimethyltransferase EZH1: ezh1; [histone H3]-lysine9 N-trimethyltransferase SETDB2: setdb2; calmodulin-lysine N-methyltransferase: camkmt.
  Glutaminyl-tRNA <=> L-Glutamyl-tRNA(Gln). Glutaminyl-tRNA + L-Glutamate + Orthophosphate + ADP <=> L-Glutamyl-tRNA(Gln) + L-Glutamine + ATP + H2O (R03905, EC 6.3.5.7). Catalysed by aspartyl-tRNA(Asn)/glutamyl-tRNA(Gln) amidotransferase subunit A: qrsl1 (135235495); aspartyl-tRNA(Asn)/glutamyl-tRNA(Gln) amidotransferase subunit B: gatb (135254805); aspartyl-tRNA(Asn)/glutamyl-tRNA(Gln) amidotransferase subunit C: gatc (135264715).
  Chondroitin <=> Dermatan (R04104, EC 5.1.3.19). Catalysed by chondroitin-glucuronate 5-epimerase: 135252646, dse (135257348), dsela (135260702).
  3-Hydroxyisovaleryl-CoA <=> 3-Methylcrotonyl-CoA. 3-Hydroxyisovaleryl-CoA <=> 3-Methylcrotonyl-CoA + H2O (R04137, EC 4.2.1.17). Catalysed by enoyl-CoA hydratase: echs1; enoyl-CoA hydratase / 3-hydroxyacyl-CoA dehydrogenase / 3,2-trans-enoyl-CoA isomerase: ehhadh; enoyl-CoA hydratase / long-chain 3-hydroxyacyl-CoA dehydrogenase: hadhaa.
  2-Acyl-1-alkyl-sn-glycero-3-phosphate <=> 1-Alkyl-2-acylglycerol. 2-Acyl-1-alkyl-sn-glycero-3-phosphate + H2O <=> 1-Alkyl-2-acylglycerol + Orthophosphate (R04162, EC 3.1.3.4). Catalysed by phospholipid phosphatase: 135233525, 135252373, plpp3.
  alpha-D-Galactosyl-(1->4)-beta-D-galactosyl-(1->4)-beta-D-glucosyl-(1<->1)-ceramide <=> Lactosylceramide. alpha-D-Galactosyl-(1->4)-beta-D-galactosyl-(1->4)-beta-D-glucosyl-(1<->1)-ceramide + H2O <=> D-Galactose + Lactosylceramide (R03618, EC 3.2.1.22). Catalysed by alpha-galactosidase: gla.
  (2S,3S)-3-Hydroxy-2-methylbutanoyl-CoA <=> 2-Methylacetoacetyl-CoA. (2S,3S)-3-Hydroxy-2-methylbutanoyl-CoA + NAD+ <=> 2-Methylacetoacetyl-CoA + NADH + H+ (R04203, EC 1.1.1.178, 1.1.1.35). Catalysed by 3-hydroxyacyl-CoA dehydrogenase: hadh; enoyl-CoA hydratase / 3-hydroxyacyl-CoA dehydrogenase / 3,2-trans-enoyl-CoA isomerase: ehhadh; 3-hydroxyacyl-CoA dehydrogenase / 3-hydroxy-2-methylbutyryl-CoA dehydrogenase: hsd17b10 (135234367).
  (2S,3S)-3-Hydroxy-2-methylbutanoyl-CoA <=> 2-Methylbut-2-enoyl-CoA. (2S,3S)-3-Hydroxy-2-methylbutanoyl-CoA <=> 2-Methylbut-2-enoyl-CoA + H2O (R04204, EC 4.2.1.17). Catalysed by enoyl-CoA hydratase: echs1; enoyl-CoA hydratase / 3-hydroxyacyl-CoA dehydrogenase / 3,2-trans-enoyl-CoA isomerase: ehhadh; enoyl-CoA hydratase / long-chain 3-hydroxyacyl-CoA dehydrogenase: hadhaa.
  2-Methylbut-2-enoyl-CoA <=> (S)-2-Methylbutanoyl-CoA. (S)-2-Methylbutanoyl-CoA + Acceptor <=> 2-Methylbut-2-enoyl-CoA + Reduced acceptor (R03172, EC 1.3.8.1, 1.3.8.5, 1.3.8.7). Catalysed by butyryl-CoA dehydrogenase: acads; acyl-CoA dehydrogenase: acadm; short-chain 2-methylacyl-CoA dehydrogenase: acadsb.
  2-Aminoethylphosphonate <=> CMP-2-aminoethylphosphonate. CTP + 2-Aminoethylphosphonate <=> Diphosphate + CMP-2-aminoethylphosphonate (R04247, EC 2.7.7.14). Catalysed by ethanolamine-phosphate cytidylyltransferase: pcyt2.
  CMP-2-aminoethylphosphonate <=> Diacylglyceryl-2-aminoethylphosphonate. CMP-2-aminoethylphosphonate + 1,2-Diacyl-sn-glycerol <=> CMP + Diacylglyceryl-2-aminoethylphosphonate (R04920, EC 2.7.8.1). Catalysed by ethanolaminephosphotransferase: selenoi, 135261120; choline/ethanolamine phosphotransferase: 135234874, cept1b.
  trans-3-Hydroxy-L-proline <=> 1-Pyrroline-2-carboxylate. trans-3-Hydroxy-L-proline <=> 1-Pyrroline-2-carboxylate + H2O (R04374, EC 4.2.1.77). Catalysed by trans-L-3-hydroxyproline dehydratase: 135257065.
  1-(1-Alkenyl)-sn-glycero-3-phosphoethanolamine <=> O-1-Alk-1-enyl-2-acyl-sn-glycero-3-phosphoethanolamine. Acyl-CoA + 1-(1-Alkenyl)-sn-glycero-3-phosphoethanolamine <=> CoA + O-1-Alk-1-enyl-2-acyl-sn-glycero-3-phosphoethanolamine (R04413, EC 2.3.1.121). Catalysed by lysophospholipid acyltransferase: lpcat4.
  O-1-Alk-1-enyl-2-acyl-sn-glycero-3-phosphoethanolamine <=> 1-Alkyl-2-acylglycerophosphoethanolamine. 1-Alkyl-2-acylglycerophosphoethanolamine + 2 Ferrocytochrome b5 + Oxygen + 2 H+ <=> O-1-Alk-1-enyl-2-acyl-sn-glycero-3-phosphoethanolamine + 2 Ferricytochrome b5 + 2 H2O (R04571, EC 1.14.19.77). Catalysed by plasmanylethanolamine desaturase: peds1b (135234507), 135238413, peds1a (135254895).
  O-1-Alk-1-enyl-2-acyl-sn-glycero-3-phosphoethanolamine <=> 1-Alkenyl-2-acylglycerol. O-1-Alk-1-enyl-2-acyl-sn-glycero-3-phosphoethanolamine + CMP <=> 1-Alkenyl-2-acylglycerol + CDP-ethanolamine (R07384, EC 2.7.8.1). Catalysed by ethanolaminephosphotransferase: selenoi, 135261120; choline/ethanolamine phosphotransferase: 135234874, cept1b.
  O-1-Alk-1-enyl-2-acyl-sn-glycero-3-phosphoethanolamine <=> 2-Acyl-1-(1-alkenyl)-sn-glycero-3-phosphate. O-1-Alk-1-enyl-2-acyl-sn-glycero-3-phosphoethanolamine + H2O <=> 2-Acyl-1-(1-alkenyl)-sn-glycero-3-phosphate + Ethanolamine (R07385, EC 3.1.4.4). Catalysed by phospholipase D1/2: si:ch211-168k14.2, 135251473, 135253393, pld1a, pld2; phospholipase D3/4: pld3, 135250143.
  Phosphatidylinositol-3,4,5-trisphosphate <=> 1-Phosphatidyl-D-myo-inositol 4,5-bisphosphate. Phosphatidylinositol-3,4,5-trisphosphate + H2O <=> 1-Phosphatidyl-D-myo-inositol 4,5-bisphosphate + Orthophosphate (R04513, EC 3.1.3.67). Catalysed by phosphatidylinositol-3,4,5-trisphosphate 3-phosphatase and dual-specificity protein phosphatase PTEN: 135245003, ptenb.
  Phosphatidylinositol-3,4,5-trisphosphate <=> 1-Phosphatidyl-D-myo-inositol 4,5-bisphosphate. ATP + 1-Phosphatidyl-D-myo-inositol 4,5-bisphosphate <=> ADP + Phosphatidylinositol-3,4,5-trisphosphate (R04545, EC 2.7.1.153). Catalysed by phosphatidylinositol-4,5-bisphosphate 3-kinase catalytic subunit alpha/beta/delta: pik3cb (135237013), pik3cd (135237305), zgc:158659 (135251534), 135252166, 135256812; phosphatidylinositol-4,5-bisphosphate 3-kinase catalytic subunit gamma: si:rp71-17i16.5 (135234041), pik3cg (135259007).
  D-Galactosyl-N-acetyl-D-galactosaminyl-(N-acetylneuraminyl)-D-galactosyl-D-glucosylceramide <=> N-Acetyl-D-galactosaminyl-(N-acetylneuraminyl)-D-galactosyl-D-glucosylceramide. D-Galactosyl-N-acetyl-D-galactosaminyl-(N-acetylneuraminyl)-D-galactosyl-D-glucosylceramide + H2O <=> N-Acetyl-D-galactosaminyl-(N-acetylneuraminyl)-D-galactosyl-D-glucosylceramide + D-Galactose (R04633, EC 3.2.1.23). Catalysed by beta-galactosidase: glb1.
  GM3 <=> Lactosylceramide. Lactosylceramide + N-Acetylneuraminate <=> GM3 + H2O (R03491, EC 3.2.1.18). Catalysed by sialidase-1: neu1; sialidase-2/3/4: neu4, neu3.1.
  17alpha,21-Dihydroxy-5beta-pregnane-3,11,20-trione <=> Cortisone. 17alpha,21-Dihydroxy-5beta-pregnane-3,11,20-trione + NADP+ <=> Cortisone + NADPH + H+ (R02893, EC 1.3.1.3). Catalysed by 3-oxo-5-beta-steroid 4-dehydrogenase: 135245432.
  Dihydrocortisol <=> Cortisol. Dihydrocortisol + NADP+ <=> Cortisol + NADPH + H+ (R02841, EC 1.3.1.3). Catalysed by 3-oxo-5-beta-steroid 4-dehydrogenase: 135245432.
